blankName (saracardoso/Metabolic_Models): Drug metabolism (part 3 of 4)
Organism: Homo sapiens
572 reactions and 55 genes.

284. glucuronidation of 4-OH-midazolam in enterocytes
   UDP-glucuronate + 4-OH-midazolam → H+ + UDP + 4-OH-midazolam-glucuronide  (endoplasmic reticulum)
   Genes: UGT2B4 or UGT2B7 or UGT1A4
   Evidence: PMID 8689807, 3196361, 8185679, 18256203, 17998299 Closed in the default model.

285. 4HMDGLUCitr
   4-OH-midazolam-glucuronide [endoplasmic reticulum] → 4-OH-midazolam-glucuronide [cytosol] Closed in the default model.

286. oxidation of midazolam to 4-OH-midazolam in hepatocytes, EC 1.14.13.-, 1.14.14.1
   H+ + NADPH + O2 + Midazolam → H2O + NADP+ + 4-OH-midazolam  (endoplasmic reticulum)
   Genes: CYP3A5 or CYP3A4
   Evidence: PMID 8689807, 3196361, 8185679, 18256203, 17635335

287. 4OHMDZitr
   4-OH-midazolam [endoplasmic reticulum] → 4-OH-midazolam [cytosol] Closed in the default model.

288. efflux of 4-OH-midazolam into hepatic vein
   4-OH-midazolam [cytosol] → 4-OH-midazolam [extracellular]
   Evidence: PMID 18256203, 7199324 Closed in the default model.

289. oxidation of triol metabolite to 3-keto-5,6,-dihydroxy-pravastatin in hepatocytes, EC 1.14.13.-
   H+ + NADPH + O2 + triol metabolite of pravastatin → 2 H2O + NADP+ + 3-keto-5,6,-dihydroxy-pravastatin  (endoplasmic reticulum)
   Genes: CYP3A4
   Evidence: PMID 9929499, 1680649, 9804052, 11192474

290. 56DHPVSitr
   3-keto-5,6,-dihydroxy-pravastatin [endoplasmic reticulum] ⇌ 3-keto-5,6,-dihydroxy-pravastatin [cytosol]

291. efflux of 3-keto-5,6,-dihydroxy-pravastatin into bile
   ATP [cytosol] + H2O [cytosol] + 3-keto-5,6,-dihydroxy-pravastatin [cytosol] → ADP [cytosol] + H+ [cytosol] + Pi [cytosol] + 3-keto-5,6,-dihydroxy-pravastatin [extracellular]
   Genes: ABCC2 or ABCB11 or ABCG2
   Evidence: PMID 16714062, 17177112 Closed in the default model.

292. exit of 3-keto-5,6,-dihydroxy-pravastatin into hepatic vein
   3-keto-5,6,-dihydroxy-pravastatin [cytosol] ⇌ 3-keto-5,6,-dihydroxy-pravastatin [extracellular]
   Evidence: PMID 1680649, 11192473, 9804052, 16714062, 18563955

293. glucuronidation of 5-hydroxy-fluvastatin
   UDP-glucuronate + 5-hydroxy-fluvastatin → H+ + UDP + 5-hydroxy-fluvastatin-glucuronide  (endoplasmic reticulum)
   Evidence: PMID 8104114 Closed in the default model.

294. oxidation of fluvastatin to 5-hydroxy-fluvastatin in hepatocytes, EC 1.14.13.-, 1.14.14.1
   H+ + NADPH + O2 + fluvastatin → H2O + NADP+ + 5-hydroxy-fluvastatin  (endoplasmic reticulum)
   Genes: CYP2D6 or CYP2C9 or CYP2C8 or CYP3A4
   Evidence: PMID 10064574, 11368292, 8104114, 9804052 Closed in the default model.

295. glucuronidation of 6-hydroxy-fluvastatin
   UDP-glucuronate + 5-hydroxy-fluvastatin → H+ + UDP + 6-hydroxy-fluvastatin-glucuronide  (endoplasmic reticulum)
   Evidence: PMID 8104114 Closed in the default model.

296. 5OHFVSitr
   5-hydroxy-fluvastatin [endoplasmic reticulum] → 5-hydroxy-fluvastatin [cytosol] Closed in the default model.

297. efflux of 5-hydroxy-fluvastatin into bile for excretion into faeces
   ATP [cytosol] + H2O [cytosol] + 5-hydroxy-fluvastatin [cytosol] → ADP [cytosol] + H+ [cytosol] + Pi [cytosol] + 5-hydroxy-fluvastatin [extracellular] Closed in the default model.

298. excretion of 6-alpha-OH-gliclazide into bile
   ATP [cytosol] + H2O [cytosol] + 6-alpha-OH-gliclazide [cytosol] → ADP [cytosol] + H+ [cytosol] + Pi [cytosol] + 6-alpha-OH-gliclazide [extracellular]
   Evidence: PMID 1794262 Closed in the default model.

299. oxidation of gliclazide to 6-alpha-OH-gliclazide in hepatocytes
   H+ + NADPH + O2 + Gliclazide → H2O + NADP+ + 6-alpha-OH-gliclazide  (endoplasmic reticulum)
   Evidence: PMID 18204476, 1794262, 17517049, 8825191, 3984386 Closed in the default model.

300. 6AHGLZitr
   6-alpha-OH-gliclazide [endoplasmic reticulum] → 6-alpha-OH-gliclazide [cytosol] Closed in the default model.

301. excretion of 6-alpha-OH-gliclazide into hepatic vein
   6-alpha-OH-gliclazide [cytosol] → 6-alpha-OH-gliclazide [extracellular]
   Evidence: PMID 8825191 Closed in the default model.

302. excretion of 6-beta-OH-gliclazide into bile
   ATP [cytosol] + H2O [cytosol] + 6-beta-OH-gliclazide [cytosol] → ADP [cytosol] + H+ [cytosol] + Pi [cytosol] + 6-beta-OH-gliclazide [extracellular]
   Evidence: PMID 1794262 Closed in the default model.

303. excretion of 6-beta-OH-gliclazide-glucuronide into bile
   ATP [cytosol] + H2O [cytosol] + 6-beta-OH-gliclazide-glucuronide [cytosol] → ADP [cytosol] + H+ [cytosol] + Pi [cytosol] + 6-beta-OH-gliclazide-glucuronide [extracellular]
   Evidence: PMID 1794262 Closed in the default model.

304. glucuronidation of 6-beta-OH-gliclazide-glucuronide in hepatocytes
   UDP-glucuronate + 6-beta-OH-gliclazide → H+ + UDP + 6-beta-OH-gliclazide-glucuronide  (endoplasmic reticulum)
   Evidence: PMID 3984386 Closed in the default model.

305. 6BHGLZGLCitr
   6-beta-OH-gliclazide-glucuronide [endoplasmic reticulum] → 6-beta-OH-gliclazide-glucuronide [cytosol] Closed in the default model.

306. excretion of 6-beta-OH-gliclazide-glucuronide into hepatic vein
   6-beta-OH-gliclazide-glucuronide [cytosol] → 6-beta-OH-gliclazide-glucuronide [extracellular]
   Evidence: PMID 8825191 Closed in the default model.

307. oxidation of gliclazide to 6-beta-OH-gliclazide in hepatocytes, EC 1.14.13.-, 1.14.14.1
   H+ + NADPH + O2 + Gliclazide → H2O + NADP+ + 6-beta-OH-gliclazide  (endoplasmic reticulum)
   Genes: CYP2D6 or CYP2C9 or CYP2C8 or CYP2C19
   Evidence: PMID 18204476, 1794262, 17517049, 8825191, 3984386 Closed in the default model.

308. 6BHGLZitr
   6-beta-OH-gliclazide [endoplasmic reticulum] → 6-beta-OH-gliclazide [cytosol] Closed in the default model.

309. excretion of 6-beta-OH-gliclazide into hepatic vein
   6-beta-OH-gliclazide [cytosol] → 6-beta-OH-gliclazide [extracellular]
   Evidence: PMID 8825191 Closed in the default model.

310. oxidation of 6-exomethylene simvastatin to 6-beta-hydroxy carboxy simvastatin lactone form, EC 1.14.13.-, 1.14.14.1
   NADPH + 2 O2 + 6'-exomethylene-simvastatin-lactone form → H2O2 + NADP+ + 6'-beta-carboxy-simvastatin-lactone form  (endoplasmic reticulum)
   Genes: CYP2D6 or CYP3A5 or CYP2C8 or CYP3A4
   Evidence: PMID 9321523, 9804052, 1976071, 1971563, 15998357, 9217719, 16388406 Closed in the default model.

311. efflux of 6-epipravastatin into bile
   ATP [cytosol] + H2O [cytosol] + 6-epipravastatin [cytosol] → ADP [cytosol] + H+ [cytosol] + Pi [cytosol] + 6-epipravastatin [extracellular]
   Genes: ABCC2 or ABCB11 or ABCG2
   Evidence: PMID 16714062, 17177112 Closed in the default model.

312. uptake of 6-epi-pravastatin by hepatocytes
   HCO3- [cytosol] + 6-epipravastatin [extracellular] → HCO3- [extracellular] + 6-epipravastatin [cytosol]
   Genes: SLCO1B1 or SLCO2B1
   Evidence: PMID 17177112 Closed in the default model.

313. 6-epi-pravastatin exit into portal blood
   6-epipravastatin [cytosol] → 6-epipravastatin [extracellular]
   Evidence: PMID 11192473 Closed in the default model.

314. isomerization of pravastatin to 6-epi-pravastatin in hepatocytes
   pravastatin → 6-epipravastatin  (cytosol)
   Evidence: PMID 9929499, 1680649, 11192473, 9804052 Closed in the default model.

315. oxidation of 6-exomethylene simvastatin to 6-beta-hydroxy methyl simvastatin, EC 1.14.13.-, 1.14.14.1
   H+ + H2O + NADPH + O2 + 6'-exomethylene-simvastatin-lactone form → H2O2 + NADP+ + 6'-beta-hydroxy-methyl-simvastatin-lactone form  (endoplasmic reticulum)
   Genes: CYP2D6 or CYP3A5 or CYP2C8 or CYP3A4
   Evidence: PMID 9321523, 9804052, 1976071, 1971563, 15998357, 9217719, 16388406 Closed in the default model.

316. conversion of 6-beta-hydroxy simvastatin lactone to acid form, EC 3.1.1.2
   H2O + 6'-beta-hydroxy simvastatin lactone → H+ + 6'-beta-hydroxy simvastatin acid  (cytosol)
   Genes: PON3
   Evidence: PMID 1976071, 9321523 Closed in the default model.

317. efflux of 6-beta-hydroxy simvastatin acid into bile
   ATP [cytosol] + H2O [cytosol] + 6'-beta-hydroxy simvastatin acid [cytosol] → ADP [cytosol] + H+ [cytosol] + Pi [cytosol] + 6'-beta-hydroxy simvastatin acid [extracellular] Closed in the default model.

318. oxidation of simvastatin to 6-beta-hydroxy simvastatin, EC 1.14.13.-, 1.14.14.1
   H+ + NADPH + O2 + simvastatin lactone form → H2O + NADP+ + 6'-beta-hydroxy simvastatin lactone  (endoplasmic reticulum)
   Genes: CYP2D6 or CYP3A5 or CYP2C8 or CYP3A4
   Evidence: PMID 9321523, 9804052, 1976071, 1971563, 15998357, 9217719, 16388406 Closed in the default model.

319. 6HSMVitr
   6'-beta-hydroxy simvastatin lactone [endoplasmic reticulum] → 6'-beta-hydroxy simvastatin lactone [cytosol] Closed in the default model.

320. oxidation of simvastatin to 6-exomethylene lactone form, EC 1.14.13.-, 1.14.14.1
   H+ + NADPH + O2 + simvastatin lactone form → 2 H2O + NADP+ + 6'-exomethylene-simvastatin-lactone form  (endoplasmic reticulum)
   Genes: CYP2D6 or CYP3A5 or CYP2C8 or CYP3A4
   Evidence: PMID 9321523, 9804052, 1976071, 1971563, 15998357, 9217719, 16388406 Closed in the default model.

321. oxidation of fluvastatin to 6-hydroxy-fluvastatin in hepatocytes, EC 1.14.13.-
   H+ + NADPH + O2 + fluvastatin → H2O + NADP+ + 6-hydroxy-fluvastatin  (endoplasmic reticulum)
   Genes: CYP2C9
   Evidence: PMID 10064574, 11368292, 8104114, 9804052 Closed in the default model.

322. excretion of 7-alpha-OH-gliclazide into bile
   ATP [cytosol] + H2O [cytosol] + 7-alpha-OH-gliclazide [cytosol] → ADP [cytosol] + H+ [cytosol] + Pi [cytosol] + 7-alpha-OH-gliclazide [extracellular]
   Evidence: PMID 1794262 Closed in the default model.

323. oxidation of gliclazide to 7-alpha-OH-gliclazide in hepatocytes
   H+ + NADPH + O2 + Gliclazide → H2O + NADP+ + 7-alpha-OH-gliclazide  (endoplasmic reticulum)
   Evidence: PMID 18204476, 1794262, 17517049, 8825191, 3984386 Closed in the default model.

324. 7AHGLZitr
   7-alpha-OH-gliclazide [endoplasmic reticulum] → 7-alpha-OH-gliclazide [cytosol] Closed in the default model.

325. excretion of 7-alpha-OH-gliclazide into hepatic vein
   7-alpha-OH-gliclazide [cytosol] → 7-alpha-OH-gliclazide [extracellular]
   Evidence: PMID 8825191 Closed in the default model.

326. excretion of 7-beta-OH-gliclazide into bile
   ATP [cytosol] + H2O [cytosol] + 7-beta-OH-gliclazide [cytosol] → ADP [cytosol] + H+ [cytosol] + Pi [cytosol] + 7-beta-OH-gliclazide [extracellular]
   Evidence: PMID 1794262 Closed in the default model.

327. excretion of 7-beta-OH-gliclazide-glucuronide into bile
   ATP [cytosol] + H2O [cytosol] + 7-beta-OH-gliclazide-glucuronide [cytosol] → ADP [cytosol] + H+ [cytosol] + Pi [cytosol] + 7-beta-OH-gliclazide-glucuronide [extracellular]
   Evidence: PMID 1794262 Closed in the default model.

328. glucuronidation of 7-beta-OH-gliclazide-glucuronide in hepatocytes
   UDP-glucuronate + 7-beta-OH-gliclazide → H+ + UDP + 7-beta-OH-gliclazide-glucuronide  (endoplasmic reticulum)
   Evidence: PMID 3984386 Closed in the default model.

329. 7BHGLZGLCitr
   7-beta-OH-gliclazide-glucuronide [endoplasmic reticulum] → 7-beta-OH-gliclazide-glucuronide [cytosol] Closed in the default model.

330. excretion of 7-beta-OH-gliclazide-glucuronide into hepatic vein
   7-beta-OH-gliclazide-glucuronide [cytosol] → 7-beta-OH-gliclazide-glucuronide [extracellular]
   Evidence: PMID 8825191 Closed in the default model.

331. oxidation of gliclazide to 7-beta-OH-gliclazide in hepatocytes, EC 1.14.13.-, 1.14.14.1
   H+ + NADPH + O2 + Gliclazide → H2O + NADP+ + 7-beta-OH-gliclazide  (endoplasmic reticulum)
   Genes: CYP2C9 or CYP2C8 or CYP2C19
   Evidence: PMID 18204476, 1794262, 17517049, 8825191, 3984386 Closed in the default model.

332. 7BHGLZitr
   7-beta-OH-gliclazide [endoplasmic reticulum] → 7-beta-OH-gliclazide [cytosol] Closed in the default model.

333. excretion of 7-beta-OH-gliclazide into hepatic vein
   7-beta-OH-gliclazide [cytosol] → 7-beta-OH-gliclazide [extracellular]
   Evidence: PMID 8825191 Closed in the default model.

334. efflux of acetaminophen by P-gp from the enterocytes into lumen, EC 3.6.3.44
   ATP [cytosol] + H2O [cytosol] + acetaminophen/paracetamol [cytosol] → ADP [cytosol] + H+ [cytosol] + Pi [cytosol] + acetaminophen/paracetamol [extracellular]
   Genes: ABCB1
   Evidence: PMID 16930294, 20955690 Closed in the default model.

335. uptake of acetaminophen by enterocytes
   acetaminophen/paracetamol [extracellular] → acetaminophen/paracetamol [cytosol]
   Evidence: PMID 8165189, 34689 Closed in the default model.

336. ACMPitr
   acetaminophen/paracetamol [cytosol] → acetaminophen/paracetamol [endoplasmic reticulum] Closed in the default model.

337. glucuronidation of acetaminophen in hepatocytes, EC 2.4.1.17
   UDP-glucuronate + acetaminophen/paracetamol → H+ + UDP + Acetaminophen glucuronide  (endoplasmic reticulum)
   Genes: UGT1A6 or UGT1A9 or UGT1A1
   Evidence: PMID 11714888, 11215692 Closed in the default model.

338. ACMPGLUitr
   Acetaminophen glucuronide [endoplasmic reticulum] → Acetaminophen glucuronide [cytosol] Closed in the default model.

339. efflux of acetaminophen-glucuronide-conjugate from enterocytes into portal blood
   ATP [cytosol] + H2O [cytosol] + Acetaminophen glucuronide [cytosol] → ADP [cytosol] + H+ [cytosol] + Pi [cytosol] + Acetaminophen glucuronide [extracellular]
   Genes: ABCC3

340. uptake of acetaminophen-glucuronide-conjugate by the hepatocytes
   ATP [cytosol] + H2O [cytosol] + Acetaminophen glucuronide [extracellular] → ADP [cytosol] + H+ [cytosol] + Pi [cytosol] + Acetaminophen glucuronide [cytosol]
   Genes: ABCC3

341. NAPQIhr
   H+ + NADPH + O2 + acetaminophen/paracetamol → 2 H2O + NADP+ + NAPQI  (endoplasmic reticulum) Closed in the default model.

342. TMACMPhr
   5 H+ + 6 NADPH + O2 + SAM + NAPQI + PAPS → 5 H2O + 6 NADP+ + SAH + thiomethyl-conjugate-acetaminophen + PAP  (endoplasmic reticulum) Closed in the default model.

343. PAPitr
   PAP [endoplasmic reticulum] → PAP [cytosol] Closed in the default model.

344. glucuronidation of thiomethyl-acetaminophen conjugate in hepatocytes
   UDP-glucuronate + thiomethyl-conjugate-acetaminophen → H+ + UDP + glucuronide-thiomethyl-acetaminophen conjugate  (endoplasmic reticulum)
   Evidence: PMID 1026559 Closed in the default model.

345. formation of thiomethyl-sulphoxide-conjugate of acetaminophen in hepatocytes
   H+ + NADPH + O2 + thiomethyl-conjugate-acetaminophen → H2O + NADP+ + thiomethyl-sulphoxide-conjugate-acetaminophen  (endoplasmic reticulum)
   Evidence: PMID 11215692 Closed in the default model.

346. glucuronidation of thiomethyl-sulphoxide-conjugate of acetaminophen in hepatocytes
   UDP-glucuronate + thiomethyl-sulphoxide-conjugate-acetaminophen → H+ + UDP + thiomethyl-sulphoxide-acetaminophen-glucuronide  (endoplasmic reticulum)
   Evidence: PMID 1026559 Closed in the default model.

347. THSACMPitr
   thiomethyl-sulphoxide-conjugate-acetaminophen [endoplasmic reticulum] → thiomethyl-sulphoxide-conjugate-acetaminophen [cytosol] Closed in the default model.

348. TMACMPitr
   thiomethyl-conjugate-acetaminophen [endoplasmic reticulum] → thiomethyl-conjugate-acetaminophen [cytosol] Closed in the default model.

349. uptake of acetaminophen by the hepatocytes
   ATP [cytosol] + H2O [cytosol] + acetaminophen/paracetamol [extracellular] → ADP [cytosol] + H+ [cytosol] + Pi [cytosol] + acetaminophen/paracetamol [cytosol]
   Genes: ABCC3

350. uptake of acetaminophen-glutathione-conjugate into the enterocytes
   acetaminophen-glutathione-conjugate [extracellular] → acetaminophen-glutathione-conjugate [cytosol]
   Evidence: PMID 533560 Closed in the default model.

351. efflux of acetaminophen-glutathione-conjugate from enterocytes into portal blood
   ATP [cytosol] + H2O [cytosol] + acetaminophen-glutathione-conjugate [cytosol] → ADP [cytosol] + H+ [cytosol] + Pi [cytosol] + acetaminophen-glutathione-conjugate [extracellular]
   Genes: ABCC3

352. uptake of acetaminophen-glutathione-conjugate by the hepatocytes
   ATP [cytosol] + H2O [cytosol] + acetaminophen-glutathione-conjugate [extracellular] → ADP [cytosol] + H+ [cytosol] + Pi [cytosol] + acetaminophen-glutathione-conjugate [cytosol]
   Genes: ABCC3

353. ACMPGLUTitr
   acetaminophen-glutathione-conjugate [cytosol] → acetaminophen-glutathione-conjugate [endoplasmic reticulum] Closed in the default model.

354. ACMPGLUTTRsc
   acetaminophen-glutathione-conjugate → glutamate + cysteine-conjugate-acetaminophen + glycine  (endoplasmic reticulum) Closed in the default model.

355. GLYitr
   glycine [endoplasmic reticulum] → glycine [cytosol] Closed in the default model.

356. CYSACMPitr
   cysteine-conjugate-acetaminophen [endoplasmic reticulum] → cysteine-conjugate-acetaminophen [cytosol] Closed in the default model.

357. acetylation of cysteine-conjugate-acetaminophen in hepatocytes
   acetyl-CoA + cysteine-conjugate-acetaminophen → CoA + H+ + acetaminophen-mercapturate-conjugate/N-acetyl-cysteine-acetaminophen  (cytosol)
   Evidence: PMID 11215692 Closed in the default model.

358. efflux of acetaminophen-mercapturate-conjugate from enterocytes into portal blood
   ATP [cytosol] + H2O [cytosol] + acetaminophen-mercapturate-conjugate/N-acetyl-cysteine-acetaminophen [cytosol] → ADP [cytosol] + H+ [cytosol] + Pi [cytosol] + acetaminophen-mercapturate-conjugate/N-acetyl-cysteine-acetaminophen [extracellular]
   Genes: ABCC3

359. uptake of acetaminophen-mercapturate-conjugate by the hepatocytes
   ATP [cytosol] + H2O [cytosol] + acetaminophen-mercapturate-conjugate/N-acetyl-cysteine-acetaminophen [extracellular] → ADP [cytosol] + H+ [cytosol] + Pi [cytosol] + acetaminophen-mercapturate-conjugate/N-acetyl-cysteine-acetaminophen [cytosol]
   Genes: ABCC3

360. efflux of cysteine-conjugate-acetaminophen into hepatic vein
   ATP [cytosol] + H2O [cytosol] + cysteine-conjugate-acetaminophen [cytosol] → ADP [cytosol] + H+ [cytosol] + Pi [cytosol] + cysteine-conjugate-acetaminophen [extracellular]
   Evidence: PMID 1026559, 11215692 Closed in the default model.

361. alternative pathway for formation of AM19 from AM1 in hepatocytes, EC 1.14.13.-, 1.14.14.1
   H+ + NADPH + O2 + AM1 (cyclosporine) → H2O + NADP+ + AM19 (cyclosporine)  (endoplasmic reticulum)
   Genes: CYP3A5 or CYP3A4
   Evidence: PMID 8595701

362. AM19CSitr
   AM19 (cyclosporine) [endoplasmic reticulum] ⇌ AM19 (cyclosporine) [cytosol]

363. efflux of AM19-cyclosporine into bile
   ATP [cytosol] + H2O [cytosol] + AM19 (cyclosporine) [cytosol] → ADP [cytosol] + H+ [cytosol] + Pi [cytosol] + AM19 (cyclosporine) [extracellular]
   Evidence: PMID 8361996, 8595701, 3276417, 1788988 Closed in the default model.

364. efflux of AM19-cyclosporine into hepatic vein
   AM19 (cyclosporine) [cytosol] ⇌ AM19 (cyclosporine) [extracellular]
   Evidence: PMID 8361996, 8595701, 3276417, 1788988

365. oxidation of AM9 to AM19 (cyclosporine) in hepatocytes
   H+ + NADPH + O2 + AM9 (cyclosporine) → H2O + NADP+ + AM19 (cyclosporine)  (endoplasmic reticulum)
   Evidence: PMID 8361996, 2568911, 10503812 Closed in the default model.

366. demethylation of AM1A to AM1A4N in hepatocytes
   H+ + SAH + AM1A (cyclosporine) → SAM + AM1A4N (cyclosporine)  (cytosol)
   Evidence: PMID 8361996, 2568911, 10503812 Closed in the default model.

367. efflux of AM1A4N-cyclosporine into bile
   ATP [cytosol] + H2O [cytosol] + AM1A4N (cyclosporine) [cytosol] → ADP [cytosol] + H+ [cytosol] + Pi [cytosol] + AM1A4N (cyclosporine) [extracellular]
   Evidence: PMID 1788988, 8361996, 8595701, 3276417 Closed in the default model.

368. oxidation of AM1c to AM1Ac in hepatocytes (alternative mechanism)
   O2 + AM1c (cyclosporine) → H+ + H2O + AM1Ac (cyclosporine)  (endoplasmic reticulum)
   Evidence: PMID 8595701, 8361996 Closed in the default model.

369. formation of AM1A-cyclosporine in hepatocytes
   NADPH + O2 + AM1AL (cyclosporine) → H2O + NADP+ + AM1A (cyclosporine)  (endoplasmic reticulum)
   Evidence: PMID 8361996, 2568911, 10503812 Closed in the default model.

370. AM1ACSitr
   AM1A (cyclosporine) [endoplasmic reticulum] → AM1A (cyclosporine) [cytosol] Closed in the default model.

371. efflux of AM1A-cyclosporine into bile
   ATP [cytosol] + H2O [cytosol] + AM1A (cyclosporine) [cytosol] → ADP [cytosol] + H+ [cytosol] + Pi [cytosol] + AM1A (cyclosporine) [extracellular]
   Evidence: PMID 8361996, 8595701, 3276417, 1788988 Closed in the default model.

372. efflux of AM1A (cyclosporine) into portal blood
   AM1A (cyclosporine) [cytosol] → AM1A (cyclosporine) [extracellular]
   Evidence: PMID 8849485, 1389941, 8361996, 8595701 Closed in the default model.

373. formation of AM1AL-cyclosporine in hepatocytes
   NADP+ + AM1 (cyclosporine) → H+ + NADPH + AM1AL (cyclosporine)  (cytosol)
   Evidence: PMID 8361996, 2568911, 10503812 Closed in the default model.

374. efflux of AM1AL-cyclosporine into bile
   ATP [cytosol] + H2O [cytosol] + AM1AL (cyclosporine) [cytosol] → ADP [cytosol] + H+ [cytosol] + Pi [cytosol] + AM1AL (cyclosporine) [extracellular]
   Evidence: PMID 1788988, 8361996, 8595701, 3276417 Closed in the default model.

375. efflux of AM1AL (cyclosporine) into portal blood
   AM1AL (cyclosporine) [cytosol] → AM1AL (cyclosporine) [extracellular]
   Evidence: PMID 8849485, 1389941, 8361996, 8595701 Closed in the default model.

376. AM1ALCSitr
   AM1AL (cyclosporine) [cytosol] → AM1AL (cyclosporine) [endoplasmic reticulum] Closed in the default model.

377. demethylation of AM1c9 to AM1c4N9 in hepatocytes (alternative mechanism)
   H+ + SAH + AM1c9 (cyclosporine) → SAM + AM1c4N9 (cyclosporine)  (cytosol)
   Evidence: PMID 8595701, 8361996 Closed in the default model.

378. efflux of AM1c4N9-cyclosporine into bile
   ATP [cytosol] + H2O [cytosol] + AM1c4N9 (cyclosporine) [cytosol] → ADP [cytosol] + H+ [cytosol] + Pi [cytosol] + AM1c4N9 (cyclosporine) [extracellular]
   Evidence: PMID 1788988, 8361996, 8595701, 3276417 Closed in the default model.

379. oxidation of AM1c to AM1c9 in hepatocytes (alternative mechanism)
   H+ + NADPH + O2 + AM1c (cyclosporine) → H2O + NADP+ + AM1c9 (cyclosporine)  (endoplasmic reticulum)
   Evidence: PMID 8595701, 8361996 Closed in the default model.

380. AM1C9CSitr
   AM1c9 (cyclosporine) [endoplasmic reticulum] → AM1c9 (cyclosporine) [cytosol] Closed in the default model.

381. efflux of AM1c9-cyclosporine into bile
   ATP [cytosol] + H2O [cytosol] + AM1c9 (cyclosporine) [cytosol] → ADP [cytosol] + H+ [cytosol] + Pi [cytosol] + AM1c9 (cyclosporine) [extracellular]
   Evidence: PMID 8361996, 8595701, 3276417, 1788988 Closed in the default model.

382. efflux of AM1c9-cyclosporine into hepatic vein
   AM1c9 (cyclosporine) [cytosol] → AM1c9 (cyclosporine) [extracellular]
   Evidence: PMID 8361996, 8595701, 3276417, 1788988 Closed in the default model.

383. oxidation of cyclosporine to AM1c in hepatocytes
   H+ + NADPH + O2 + cyclosporine → H2O + NADP+ + AM1c (cyclosporine)  (endoplasmic reticulum)
   Evidence: PMID 8361996, 2568911, 10503812 Closed in the default model.

384. glucuronidation of AM1c in hepatocytes
   UDP-glucuronate + AM1c (cyclosporine) → H+ + UDP + AM1c-glucuronide (cyclosporine)  (endoplasmic reticulum)
   Evidence: PMID 8361996 Closed in the default model.

385. AM1CCSitr
   AM1c (cyclosporine) [endoplasmic reticulum] → AM1c (cyclosporine) [cytosol] Closed in the default model.

386. efflux of AM1c-cyclosporine into bile
   ATP [cytosol] + H2O [cytosol] + AM1c (cyclosporine) [cytosol] → ADP [cytosol] + H+ [cytosol] + Pi [cytosol] + AM1c (cyclosporine) [extracellular]
   Evidence: PMID 8361996, 8595701, 3276417, 1788988 Closed in the default model.

387. efflux of AM1c-cyclosporine into hepatic vein
   AM1c (cyclosporine) [cytosol] → AM1c (cyclosporine) [extracellular]
   Evidence: PMID 8361996, 8595701, 3276417, 1788988 Closed in the default model.

388. oxidation of cyclosporine to AM1 in hepatocytes, EC 1.14.13.-, 1.14.14.1
   H+ + NADPH + O2 + cyclosporine → H2O + NADP+ + AM1 (cyclosporine)  (endoplasmic reticulum)
   Genes: CYP3A5 or CYP3A4
   Evidence: PMID 8361996, 2568911, 10503812

389. AM1CSAitr
   AM1 (cyclosporine) [endoplasmic reticulum] → AM1 (cyclosporine) [cytosol] Closed in the default model.

390. efflux of AM1 (cyclosporine) into portal blood
   AM1 (cyclosporine) [cytosol] → AM1 (cyclosporine) [extracellular]
   Evidence: PMID 8849485, 1389941, 8361996, 8595701 Closed in the default model.

391. efflux of AM1-cyclosporine into bile
   ATP [cytosol] + H2O [cytosol] + AM1 (cyclosporine) [cytosol] → ADP [cytosol] + H+ [cytosol] + Pi [cytosol] + AM1 (cyclosporine) [extracellular]
   Evidence: PMID 8361996, 8595701, 3276417, 1788988 Closed in the default model.

392. demethylation of AM9 to AM4N9 in hepatocytes
   H+ + SAH + AM9 (cyclosporine) → SAM + AM4N9 (cyclosporine)  (cytosol)
   Evidence: PMID 8361996, 2568911, 10503812 Closed in the default model.

393. efflux of AM4N9-cyclosporine into hepatic vein
   AM4N9 (cyclosporine) [cytosol] → AM4N9 (cyclosporine) [extracellular]
   Evidence: PMID 8361996, 8595701, 3276417, 1788988 Closed in the default model.

394. efflux of AM4N9-cyclosporine into bile
   ATP [cytosol] + H2O [cytosol] + AM4N9 (cyclosporine) [cytosol] → ADP [cytosol] + H+ [cytosol] + Pi [cytosol] + AM4N9 (cyclosporine) [extracellular]
   Evidence: PMID 8361996, 8595701, 3276417, 1788988 Closed in the default model.

395. oxidation of AM4N to AM4N9 in hepatocytes
   H+ + NADPH + O2 + AM4N (cyclosporine) → H2O + NADP+ + AM4N9 (cyclosporine)  (endoplasmic reticulum)
   Evidence: PMID 8361996, 2568911, 10503812 Closed in the default model.

396. AM4N9CSitr
   AM4N9 (cyclosporine) [endoplasmic reticulum] → AM4N9 (cyclosporine) [cytosol] Closed in the default model.

397. demethylation of cyclosporine to AM4N in hepatocytes
   H+ + SAH + cyclosporine → SAM + AM4N (cyclosporine)  (cytosol)
   Evidence: PMID 8361996, 2568911, 10503812 Closed in the default model.

398. efflux of AM4N-cyclosporine into bile
   ATP [cytosol] + H2O [cytosol] + AM4N (cyclosporine) [cytosol] → ADP [cytosol] + H+ [cytosol] + Pi [cytosol] + AM4N (cyclosporine) [extracellular]
   Evidence: PMID 8361996, 8595701, 3276417, 1788988 Closed in the default model.

399. efflux of AM4N (cyclosporine) into portal blood
   AM4N (cyclosporine) [cytosol] → AM4N (cyclosporine) [extracellular]
   Evidence: PMID 8849485, 1389941, 8361996, 8595701 Closed in the default model.

400. AM4NCSitr
   AM4N (cyclosporine) [cytosol] → AM4N (cyclosporine) [endoplasmic reticulum] Closed in the default model.

401. oxidation of cyclosporine to AM9 in hepatocytes, EC 1.14.13.-, 1.14.14.1
   H+ + NADPH + O2 + cyclosporine → H2O + NADP+ + AM9 (cyclosporine)  (endoplasmic reticulum)
   Genes: CYP3A5 or CYP3A4
   Evidence: PMID 8361996, 2568911, 10503812

402. AM9CSAitr
   AM9 (cyclosporine) [endoplasmic reticulum] ⇌ AM9 (cyclosporine) [cytosol]

403. efflux of AM9-cyclosporine into bile
   ATP [cytosol] + H2O [cytosol] + AM9 (cyclosporine) [cytosol] → ADP [cytosol] + H+ [cytosol] + Pi [cytosol] + AM9 (cyclosporine) [extracellular]
   Evidence: PMID 8361996, 8595701, 3276417, 1788988 Closed in the default model.

404. efflux of AM9 (cyclosporine) into portal blood
   AM9 (cyclosporine) [cytosol] ⇌ AM9 (cyclosporine) [extracellular]
   Evidence: PMID 8849485, 1389941, 8361996, 8595701

405. uptake of atorvastatin by enterocytes by MCT1
   H+ [extracellular] + atorvastatin-acid [extracellular] ⇌ H+ [cytosol] + atorvastatin-acid [cytosol]
   Genes: SLC16A1
   Evidence: PMID 10751037, 14695265, 9639576

406. efflux of atorvastatin acid by P-gp from the enterocytes into lumen, EC 3.6.3.44
   ATP [cytosol] + H2O [cytosol] + atorvastatin-acid [cytosol] → ADP [cytosol] + H+ [cytosol] + Pi [cytosol] + atorvastatin-acid [extracellular]
   Genes: ABCB1
   Evidence: PMID 10751037, 15616150 Closed in the default model.

407. uptake of atorvastatin by enterocytes
   HCO3- [cytosol] + atorvastatin-acid [extracellular] → HCO3- [extracellular] + atorvastatin-acid [cytosol]
   Genes: SLCO2B1 Closed in the default model.

408. lactonization of atorvastatin in hepatocytes
   ATP + atorvastatin-acid → AMP + PPi + atorvastatin-lactone  (cytosol)
   Evidence: PMID 11038166, 14531725, 11950779 Closed in the default model.

409. conversion of lactone to acid form of atorvastatin in hepatocytes, EC 3.1.1.2
   H2O + atorvastatin-lactone → H+ + atorvastatin-acid  (cytosol)
   Genes: PON3
   Evidence: PMID 11038166, 14531725, 11950779 Closed in the default model.

410. ATVACIDitr
   atorvastatin-acid [cytosol] ⇌ atorvastatin-acid [endoplasmic reticulum]

411. glucuronidation of atorvastatin to atorvastatin acyl glucuronide (G2) in hepatocytes, EC 2.4.1.17
   UDP-glucuronate + atorvastatin-acid → UDP + atorvastatin-acyl-glucuronide / G2  (endoplasmic reticulum)
   Genes: UGT2B7 or UGT1A1 or UGT1A8 or UGT1A3 or UGT1A4
   Evidence: PMID 17470524 Closed in the default model.

412. spontaneous conversion of glucuronide (G2) to lactone form of atorvastatin
   atorvastatin-acyl-glucuronide / G2 → glucuronate + atorvastatin-lactone  (endoplasmic reticulum)
   Evidence: PMID 17470524 Closed in the default model.

413. glucuronidation of atorvastatin lactone to atorvastain lactone ether glucuronide (G3) in hepatocytes, EC 2.4.1.17
   UDP-glucuronate + atorvastatin-lactone → H+ + UDP + atorvastatin-lactone-ether-glucuronide / G3  (endoplasmic reticulum)
   Genes: UGT2B7 or UGT1A1 or UGT1A8 or UGT1A3 or UGT1A4
   Evidence: PMID 17470524 Closed in the default model.

414. spontaneous conversion of atorvastain lactone ether glucuronide (G3) to atorvastatin-lactone in hepatocytes
   H2O + atorvastatin-lactone-ether-glucuronide / G3 → glucuronate + atorvastatin-lactone  (endoplasmic reticulum)
   Evidence: PMID 17470524 Closed in the default model.

415. ATVLACitr
   atorvastatin-lactone [cytosol] ⇌ atorvastatin-lactone [endoplasmic reticulum]

416. glucuronidation of atorvastatin to atorvastatin ether glucuronide (G1) in hepatocytes, EC 2.4.1.17
   2 UDP-glucuronate + atorvastatin-acid → 2 H+ + 2 UDP + atorvastatin-ether-glucuronide -G1  (endoplasmic reticulum)
   Genes: UGT1A9 or UGT1A3 or UGT1A4
   Evidence: PMID 17470524 Closed in the default model.

417. spontaneous conversion of atorvastatin ether glucuronide (G1) to atorvastatin-acid
   2 H2O + atorvastatin-ether-glucuronide -G1 → 2 glucuronate + atorvastatin-acid  (endoplasmic reticulum)
   Evidence: PMID 17470524 Closed in the default model.

418. passive diffusion of atorvastatin lactone into hepatocytes
   atorvastatin-lactone [extracellular] ⇌ atorvastatin-lactone [cytosol]
   Evidence: PMID 21710988, 14531725

419. efflux of atorvastatin lactone by P-gp from the enterocytes into lumen, EC 3.6.3.44
   ATP [cytosol] + H2O [cytosol] + atorvastatin-lactone [cytosol] → ADP [cytosol] + H+ [cytosol] + Pi [cytosol] + atorvastatin-lactone [extracellular]
   Genes: ABCB1
   Evidence: PMID 15616150 Closed in the default model.

420. uptake of atorvastatin-lactone into hepatocytes
   HCO3- [cytosol] + atorvastatin-lactone [extracellular] → HCO3- [extracellular] + atorvastatin-lactone [cytosol]
   Genes: SLCO1B1 or SLCO2B1 Closed in the default model.

421. passive diffusion of atorvastatin into enterocytes
   atorvastatin-acid [extracellular] → atorvastatin-acid [cytosol]
   Evidence: PMID 21710988, 14531725 Closed in the default model.

422. excretion of carboxy-gliclazide into bile
   ATP [cytosol] + H2O [cytosol] + carboxy-gliclazide [cytosol] → ADP [cytosol] + H+ [cytosol] + Pi [cytosol] + carboxy-gliclazide [extracellular]
   Evidence: PMID 1794262 Closed in the default model.

423. oxidation of methyl-hydroxy-gliclazide to carboxy-gliclazide in hepatocytes
   O2 + Methyl-hydroxy-gliclazide → H+ + H2O + carboxy-gliclazide  (endoplasmic reticulum)
   Evidence: PMID 18204476, 1794262, 17517049, 8825191, 3984386 Closed in the default model.

424. CRGLZitr
   carboxy-gliclazide [endoplasmic reticulum] → carboxy-gliclazide [cytosol] Closed in the default model.

425. excretion of carboxy-gliclazide into hepatic vein
   carboxy-gliclazide [cytosol] → carboxy-gliclazide [extracellular]
   Evidence: PMID 8825191 Closed in the default model.